O-Antigen repeat unit biosynthesis - Bacillus velezensis FZB42
KEGG pathway bay00542
Organism: Bacillus velezensis FZB42 (Prokaryotes > Bacteria > Bacilli > Bacillus)
The steps and any description are KEGG's general ones. This genome's genes are matched to them by orthology.
Class: Metabolism > Glycan biosynthesis and metabolism

Genes
  RBAM_032680: undecaprenyl/decaprenyl-phosphate alpha-N-acetylglucosaminyl 1-phosphate transferase [K02851; EC 2.7.8.33, 2.7.8.35]
